Organism: Bos taurus
Category: Metabolite Pathway / Metabolic
Propagated by homology from SMP0017467

Description:
A triglyceride (TG, triacylglycerol, TAG, or triacylglyceride) is an ester derived from glycerol and three fatty acids. Triglycerides are the main constituents of body fat in humans and other animals, as well as vegetable fat. They are also present in the blood to enable the bidirectional transference of adipose fat and blood glucose from the liver, and are a major component of human skin oils. (Wikipedia) De novo biosynthesis of triglycerides is also known as the phosphatidic acid pathway, and it is mainly associated with the liver and adipose tissue. All membrane-localized enzymes are coloured dark green in the image. First, dihydroxyacetone phosphate (or glycerone phosphate) from glycolysis is used by the cytosolic enzyme glycerol-3-phosphate dehydrogenase [NAD(+)] to synthesize sn-glycerol 3-phosphate. Second, the mitochondrial outer membrane enzyme glycerol-3-phosphate acyltransferase esterifies an acyl-group to the sn-1 position of sn-glycerol 3-phosphate to form 1-acyl-sn-glycerol 3-phosphate (lysophosphatidic acid or LPA). The next three steps are localized to the endoplasmic reticulum membrane. The enzyme 1-acyl-sn-glycerol-3-phosphate acyltransferase converts LPA into phosphatidic acid (1,2-diacyl-sn-glycerol 3-phosphate) by esterifying an acyl-group to the sn-2 position of the glycerol backbone. Next, magnesium-dependent phosphatidate phosphatase catalyzes the conversion of phosphatidic acid into diacylglycerol. Last, the enzyme diacylglycerol O-acyltransferase synthesizes triacylglycerol from diacylglycerol and a fatty acyl-CoA.

Proteins:
Glycerol-3-phosphate dehydrogenase [NAD(+)], cytoplasmic (GPD1, Q5EA88)

Metabolites:
Coenzyme A; DG(15:0/18:3(9Z,12Z,15Z)/0:0); Dihydroxyacetone phosphate; Glycerol 3-phosphate; Hydrogen Ion; LysoPA(15:0/0:0); NAD; NADH; Oleoyl-CoA; PA(15:0/18:3(9Z,12Z,15Z)); Pentadecanoyl-CoA; Phosphate; TG(15:0/18:3(9Z,12Z,15Z)/18:1(9Z)); Water; α-Linolenoyl-CoA

Reactions among these elements:
1. Dihydroxyacetone phosphate + NADH => Glycerol 3-phosphate + NAD; catalysed by Glycerol-3-phosphate dehydrogenase [NAD(+)], cytoplasmic (GPD1)
2. Pentadecanoyl-CoA + Glycerol 3-phosphate => Coenzyme A + LysoPA(15:0/0:0); catalysed by Glycerol-3-phosphate acyltransferase (GNPAT), glycerol-3-phosphate acyltransferase
3. LysoPA(15:0/0:0) + α-Linolenoyl-CoA => Coenzyme A + PA(15:0/18:3(9Z,12Z,15Z)); catalysed by 1-Acyl-sn-glycerol-3-phosphate acyltransferase (AGPAT1)
4. PA(15:0/18:3(9Z,12Z,15Z)) + Water => DG(15:0/18:3(9Z,12Z,15Z)/0:0) + Phosphate; catalysed by Phosphatidate phosphatase
5. DG(15:0/18:3(9Z,12Z,15Z)/0:0) + Oleoyl-CoA => TG(15:0/18:3(9Z,12Z,15Z)/18:1(9Z)) + Coenzyme A; catalysed by Diacylglycerol O-acyltransferase

References:
PMID 16305752, PMID 16276094, PMID 11860120, PMID 19393038, PMID 11827942, PMID 12077321

Pathway: De Novo Triacylglycerol Biosynthesis TG(15:0/18:3(9Z,12Z,15Z)/18:1(9Z)) (SMP0151702)